Lactobacillus zymae DSM 19395 (Tjmoutinho/Lactobacillus): Fatty acid elongation
Organism: Levilactobacillus zymae DSM 19395
13 reactions and 2 genes.
The model file names no subsystems; reactions are grouped by the subsystem or pathway that their identifiers have in BiGG, VMH, KEGG or MetaCyc, so a group may be only a fragment of its pathway.

1. (S)-3-Hydroxyhexadecanoyl-CoA:NAD+ oxidoreductase (rxn03239_c), EC 1.1.1.211, 1.1.1.35
   NAD + (S)-3-Hydroxyhexadecanoyl-CoA <=> NADH + H+ + 3-Oxopalmitoyl-CoA  (cytosol)
   Genes: 1423817_._3_._peg_._758 or 1423817_._3_._peg_._758

2. myristoyl-CoA:acetylCoA C-myristoyltransferase (rxn02804_c), EC 2.3.1.155, 2.3.1.16
   Acetyl-CoA + Myristoyl-CoA <=> CoA + 3-Oxopalmitoyl-CoA  (cytosol)
   Genes: 1423817_._3_._peg_._1469

3. Hexanoyl-CoA:acetyl-CoA C-acyltransferase (rxn03248_c), EC 2.3.1.16
   Acetyl-CoA + Hexanoyl-CoA <=> CoA + 3-Oxooctanoyl-CoA  (cytosol)
   Genes: 1423817_._3_._peg_._1469

4. (S)-Hydroxyoctanoyl-CoA:NAD+ oxidoreductase (rxn03246_c), EC 1.1.1.211, 1.1.1.35
   NAD + (S)-Hydroxyoctanoyl-CoA <=> NADH + H+ + 3-Oxooctanoyl-CoA  (cytosol)
   Genes: 1423817_._3_._peg_._758 or 1423817_._3_._peg_._758

5. (S)-3-Hydroxytetradecanoyl-CoA:NAD+ oxidoreductase (rxn06777_c), EC 1.1.1.211, 1.1.1.35
   NAD + (S)-3-Hydroxytetradecanoyl-CoA <=> NADH + H+ + 3-Oxotetradecanoyl-CoA  (cytosol)
   Genes: 1423817_._3_._peg_._758 or 1423817_._3_._peg_._758

6. Lauroyl-CoA:acetyl-CoA C-acyltransferase (rxn06510_c), EC 2.3.1.16
   Acetyl-CoA + Lauroyl-CoA <=> CoA + 3-Oxotetradecanoyl-CoA  (cytosol)
   Genes: 1423817_._3_._peg_._1469

7. (S)-Hydroxydecanoyl-CoA:NAD+ oxidoreductase (rxn03244_c), EC 1.1.1.211, 1.1.1.35
   NAD + (S)-Hydroxydecanoyl-CoA <=> NADH + H+ + 3-Oxodecanoyl-CoA  (cytosol)
   Genes: 1423817_._3_._peg_._758 or 1423817_._3_._peg_._758

8. Octanoyl-CoA:acetyl-CoA C-acyltransferase (rxn02680_c), EC 2.3.1.16
   Acetyl-CoA + Octanoyl-CoA <=> CoA + 3-Oxodecanoyl-CoA  (cytosol)
   Genes: 1423817_._3_._peg_._1469

9. Decanoyl-CoA:acetyl-CoA C-acyltransferase (rxn03243_c), EC 2.3.1.16
   Acetyl-CoA + Decanoyl-CoA <=> CoA + 3-Oxododecanoyl-CoA  (cytosol)
   Genes: 1423817_._3_._peg_._1469

10. (S)-3-Hydroxydodecanoyl-CoA:NAD+ oxidoreductase (rxn03242_c), EC 1.1.1.211, 1.1.1.35
   NAD + (S)-3-Hydroxydodecanoyl-CoA <=> NADH + H+ + 3-Oxododecanoyl-CoA  (cytosol)
   Genes: 1423817_._3_._peg_._758 or 1423817_._3_._peg_._758

11. (3S)-3-Hydroxyacyl-CoA:NAD+ oxidoreductase (rxn06037_c), EC 1.1.1.-, 1.1.1.211, 1.1.1.35
   NAD + (S)-3-Hydroxyacyl-CoA <=> NADH + H+ + 3-Oxoacyl-CoA  (cytosol)
   Genes: 1423817_._3_._peg_._758

12. (S)-Hydroxyhexanoyl-CoA:NAD+ oxidoreductase (rxn03249_c), EC 1.1.1.211, 1.1.1.35
   NAD + (S)-Hydroxyhexanoyl-CoA <=> NADH + H+ + 3-Oxohexanoyl-CoA  (cytosol)
   Genes: 1423817_._3_._peg_._758 or 1423817_._3_._peg_._758

13. butanoyl-CoA:acetyl-CoA C-butanoyltransferase (rxn00874_c), EC 2.3.1.16, 2.3.1.9
   Acetyl-CoA + Butyryl-CoA <=> CoA + 3-Oxohexanoyl-CoA  (cytosol)
   Genes: 1423817_._3_._peg_._1469 or 1423817_._3_._peg_._1469

Genes: 1423817_._3_._peg_._758, 1423817_._3_._peg_._1469